Vitamin B6 metabolism in Streptococcus agalactiae MRI Z1 213
Subsystem of AGORA2 Streptococcus agalactiae MRI Z1 213, a genome-scale metabolic model of Streptococcus agalactiae MRI Z1 213, version 2.01. It holds 8 reactions and 8 genes.

1. Erythrose 4-phosphate dehydrogenase, EC 1.2.1.72
   D-Erythrose 4-phosphate + H2O + NAD+ <-> 4-Phospho-D-erythronate + 2 H+ + NADH  (cytosol)
   Genes: 1154876.3.432.peg

2. Erythronate 4-phosphate (4per) dehydrogenase, EC 1.1.1.290
   4-Phospho-D-erythronate + NAD+ <-> H+ + NADH + 2-Oxo-3-hydroxy-4-phosphobutanoate  (cytosol)
   Genes: 1154876.3.1396_4.peg

3. O-Phospho-4-hydroxy-L-threonine:2-oxoglutarate aminotransferase, EC 2.6.1.52
   L-glutamate + 2-Oxo-3-hydroxy-4-phosphobutanoate <-> 2-Oxoglutarate + O-Phospho-4-hydroxy-L-threonine  (cytosol)
   Genes: 1154876.3.1398.peg

4. 4-Hydroxy-L-threonine synthase, EC 4.2.3.1
   H2O + O-Phospho-4-hydroxy-L-threonine -> 4-Hydroxy-L-threonine + phosphate  (cytosol)
   Genes: SAG0161_RS119230 or WP_001029131.1

5. Pyridoxine biosynthesis glutamine amidotransferase, EC 2.4.2.-
   Glyceraldehyde 3-phosphate + L-glutamine + D-ribulose 5-phosphate(2-) -> L-glutamate + 3 H2O + H+ + phosphate + Pyridoxal 5-phosphate  (cytosol)

6. Pyridoxamine Kinase, EC 2.7.1.35
   ATP + Pyridoxamine -> ADP + H+ + Pyridoxamine 5-phosphate  (cytosol)
   Genes: WP_001220331.1 or SAG0161_RS116040

7. Pyridoxal Kinase, EC 2.7.1.35
   ATP + Pyridoxal -> ADP + H+ + Pyridoxal 5-phosphate  (cytosol)
   Genes: 1154876.3.1974_12.peg

8. Pyridoxine Kinase, EC 2.7.1.35
   ATP + Pyridoxine -> ADP + H+ + Pyridoxine 5-phosphate  (cytosol)
   Genes: SAG0161_RS116040 or WP_001220331.1

Genes: SAG0161_RS119230, WP_001029131.1, 1154876.3.432.peg, 1154876.3.1398.peg, 1154876.3.1396_4.peg, WP_001220331.1, SAG0161_RS116040, 1154876.3.1974_12.peg